# Cardiolipin Biosynthesis CL(22:5(4Z,7Z,10Z,13Z,16Z)/22:5(7Z,10Z,13Z,16Z,19Z)/22:5(7Z,10Z,13Z,16Z,19Z)/16:0) (SMP0072417, PW073433)

Organism: Mus musculus
Category: Metabolic

## Description
Cardiolipin (CL) is an important component of the inner mitochondrial membrane where it constitutes about 20% of the total lipid composition. It is essential for the optimal function of numerous enzymes that are involved in mitochondrial energy metabolism (Wikipedia). Cardiolipin biosynthesis occurs mainly in the mitochondria, but there also exists an alternative synthesis route for CDP-diacylglycerol that takes place in the endoplasmic reticulum. This second route may supplement this pathway. All membrane-localized enzymes are coloured dark green in the image. First, dihydroxyacetone phosphate (or glycerone phosphate) from glycolysis is used by the cytosolic enzyme glycerol-3-phosphate dehydrogenase [NAD(+)] to synthesize sn-glycerol 3-phosphate. Second, the mitochondrial outer membrane enzyme glycerol-3-phosphate acyltransferase esterifies an acyl-group to the sn-1 position of sn-glycerol 3-phosphate to form 1-acyl-sn-glycerol 3-phosphate (lysophosphatidic acid or LPA). Third, the enzyme 1-acyl-sn-glycerol-3-phosphate acyltransferase converts LPA into phosphatidic acid (PA or 1,2-diacyl-sn-glycerol 3-phosphate) by esterifying an acyl-group to the sn-2 position of the glycerol backbone. PA is then transferred to the inner mitochondrial membrane to continue cardiolipin synthesis. Fourth, magnesium-dependent phosphatidate cytidylyltransferase catalyzes the conversion of PA into CDP-diacylglycerol. Fifth, CDP-diacylglycerol--glycerol-3-phosphate 3-phosphatidyltransferase synthesizes phosphatidylglycerophosphate (PGP). Sixth, phosphatidylglycerophosphatase and protein-tyrosine phosphatase dephosphorylates PGP to form phosphatidylglycerol (PG). Last, cardiolipin synthase catalyzes the synthesis of cardiolipin by transferring a phosphatidyl group from a second CDP-diacylglycerol to PG. It requires a divalent metal cation cofactor.

## Proteins
Glycerol-3-phosphate acyltransferase 1, mitochondrial (Gpam, Q61586); Phosphatidylglycerophosphatase and protein-tyrosine phosphatase 1 (Ptpmt1, Q66GT5); CDP-diacylglycerol--glycerol-3-phosphate 3-phosphatidyltransferase, mitochondrial (Pgs1, Q8BHF7); Phosphatidate cytidylyltransferase 2 (Cds2, Q99L43); 1-acyl-sn-glycerol-3-phosphate acyltransferase epsilon (Agpat5, Q9D1E8); Cardiolipin synthase (CMP-forming) (Crls1, Q80ZM8); Glycerol-3-phosphate dehydrogenase [NAD(+)], cytoplasmic (Gpd1, P13707)

## Metabolites
CDP-DG(22:5(4Z,7Z,10Z,13Z,16Z)/22:5(7Z,10Z,13Z,16Z,19Z)); CDP-DG(22:5(7Z,10Z,13Z,16Z,19Z)/16:0); CL(22:5(4Z,7Z,10Z,13Z,16Z)/22:5(7Z,10Z,13Z,16Z,19Z)/22:5(7Z,10Z,13Z,16Z,19Z)/16:0); Clupanodonoyl-CoA; Coenzyme A; Cytidine monophosphate; Cytidine triphosphate; Dihydroxyacetone phosphate; Glycerol 3-phosphate; Hydrogen Ion; LPA(22:5(4Z,7Z,10Z,13Z,16Z)/0:0); NAD; NADH; Osbondoyl-CoA; PA(22:5(4Z,7Z,10Z,13Z,16Z)/22:5(7Z,10Z,13Z,16Z,19Z)); PG(22:5(4Z,7Z,10Z,13Z,16Z)/22:5(7Z,10Z,13Z,16Z,19Z)); PGP(22:5(4Z,7Z,10Z,13Z,16Z)/22:5(7Z,10Z,13Z,16Z,19Z)); Phosphate; Pyrophosphate; Water

## Reactions and transport
1. NADH + Dihydroxyacetone phosphate + Hydrogen Ion => NAD + Glycerol 3-phosphate; catalysed by Glycerol-3-phosphate dehydrogenase [NAD(+)], cytoplasmic (Gpd1)
2. Osbondoyl-CoA + Glycerol 3-phosphate => Coenzyme A + LPA(22:5(4Z,7Z,10Z,13Z,16Z)/0:0); catalysed by Glycerol-3-phosphate acyltransferase 1, mitochondrial (Gpam)
3. Clupanodonoyl-CoA + LPA(22:5(4Z,7Z,10Z,13Z,16Z)/0:0) => Coenzyme A + PA(22:5(4Z,7Z,10Z,13Z,16Z)/22:5(7Z,10Z,13Z,16Z,19Z)); catalysed by 1-acyl-sn-glycerol-3-phosphate acyltransferase epsilon (Agpat5)
4. Transport: PA(22:5(4Z,7Z,10Z,13Z,16Z)/22:5(7Z,10Z,13Z,16Z,19Z)) [Mitochondrial Outer Membrane] => PA(22:5(4Z,7Z,10Z,13Z,16Z)/22:5(7Z,10Z,13Z,16Z,19Z)) [Mitochondrial Inner Membrane]
5. Cytidine triphosphate + PA(22:5(4Z,7Z,10Z,13Z,16Z)/22:5(7Z,10Z,13Z,16Z,19Z)) => Pyrophosphate + CDP-DG(22:5(4Z,7Z,10Z,13Z,16Z)/22:5(7Z,10Z,13Z,16Z,19Z)); catalysed by Phosphatidate cytidylyltransferase 2 (Cds2); EC 2.7.7.41
6. CDP-DG(22:5(4Z,7Z,10Z,13Z,16Z)/22:5(7Z,10Z,13Z,16Z,19Z)) + Glycerol 3-phosphate => Cytidine monophosphate + PGP(22:5(4Z,7Z,10Z,13Z,16Z)/22:5(7Z,10Z,13Z,16Z,19Z)); catalysed by CDP-diacylglycerol--glycerol-3-phosphate 3-phosphatidyltransferase, mitochondrial (Pgs1); EC 2.7.8.5
7. Water + PGP(22:5(4Z,7Z,10Z,13Z,16Z)/22:5(7Z,10Z,13Z,16Z,19Z)) => Phosphate + PG(22:5(4Z,7Z,10Z,13Z,16Z)/22:5(7Z,10Z,13Z,16Z,19Z)); catalysed by Phosphatidylglycerophosphatase and protein-tyrosine phosphatase 1 (Ptpmt1)
8. PG(22:5(4Z,7Z,10Z,13Z,16Z)/22:5(7Z,10Z,13Z,16Z,19Z)) + CDP-DG(22:5(7Z,10Z,13Z,16Z,19Z)/16:0) => Cytidine monophosphate + CL(22:5(4Z,7Z,10Z,13Z,16Z)/22:5(7Z,10Z,13Z,16Z,19Z)/22:5(7Z,10Z,13Z,16Z,19Z)/16:0); catalysed by Cardiolipin synthase (CMP-forming) (Crls1)

## Linked pathways
Glycolysis via Dihydroxyacetone phosphate